Biosynthesis of nucleotide sugars - Bifidobacterium longum subsp. longum JCM 1217
KEGG pathway blm01250
Organism: Bifidobacterium longum subsp. longum JCM 1217 (Prokaryotes > Bacteria > Actinomycetota > Bifidobacterium)
The steps and any description are KEGG's general ones. This genome's genes are matched to them by orthology.
Class: Pathway map

## UDP-MurNAc biosynthesis, Fru-6P => UDP-MurNAc (module M00995, complete in this genome)
1) D-Fructose 6-phosphate => D-Glucosamine 6-phosphate. L-Glutamine + D-Fructose 6-phosphate <=> L-Glutamate + D-Glucosamine 6-phosphate (R00768, EC 2.6.1.16). Catalysed by glutamine---fructose-6-phosphate transaminase (isomerizing): BLLJ_0437.
2) D-Glucosamine 6-phosphate => alpha-D-Glucosamine 1-phosphate. alpha-D-Glucosamine 1-phosphate <=> D-Glucosamine 6-phosphate (R02060, EC 5.4.2.10). Catalysed by phosphoglucosamine mutase: BLLJ_0424.
3) alpha-D-Glucosamine 1-phosphate => N-Acetyl-alpha-D-glucosamine 1-phosphate. Acetyl-CoA + alpha-D-Glucosamine 1-phosphate <=> CoA + N-Acetyl-alpha-D-glucosamine 1-phosphate (R05332, EC 2.3.1.157). Catalysed by bifunctional UDP-N-acetylglucosamine pyrophosphorylase / glucosamine-1-phosphate N-acetyltransferase: BLLJ_0647.
4) N-Acetyl-alpha-D-glucosamine 1-phosphate => UDP-N-acetyl-alpha-D-glucosamine. UTP + N-Acetyl-alpha-D-glucosamine 1-phosphate <=> Diphosphate + UDP-N-acetyl-alpha-D-glucosamine (R00416, EC 2.7.7.23). Catalysed by bifunctional UDP-N-acetylglucosamine pyrophosphorylase / glucosamine-1-phosphate N-acetyltransferase: BLLJ_0647.
5) UDP-N-acetyl-alpha-D-glucosamine => UDP-N-acetyl-3-(1-carboxyvinyl)-D-glucosamine. Phosphoenolpyruvate + UDP-N-acetyl-alpha-D-glucosamine <=> UDP-N-acetyl-3-(1-carboxyvinyl)-D-glucosamine + Orthophosphate (R00660, EC 2.5.1.7). Catalysed by UDP-N-acetylglucosamine 1-carboxyvinyltransferase: BLLJ_1763.
6) UDP-N-acetyl-3-(1-carboxyvinyl)-D-glucosamine => UDP-N-acetylmuramate. UDP-N-acetylmuramate + NAD+ <=> UDP-N-acetyl-3-(1-carboxyvinyl)-D-glucosamine + NADH + H+ (R03191, EC 1.3.1.98). Catalysed by UDP-N-acetylmuramate dehydrogenase: BLLJ_1699. Alternatively: UDP-N-acetylmuramate + NADP+ <=> UDP-N-acetyl-3-(1-carboxyvinyl)-D-glucosamine + NADPH + H+ (R03192, EC 1.3.1.98). Catalysed by UDP-N-acetylmuramate dehydrogenase: BLLJ_1699.

## UDP-Glc biosynthesis, Glc => UDP-Glc (module M00549, complete in this genome)
1) alpha-D-Glucose => alpha-D-Glucose 6-phosphate. ATP + alpha-D-Glucose <=> ADP + alpha-D-Glucose 6-phosphate (R01786, EC 2.7.1.2). Catalysed by glucokinase: BLLJ_1262, BLLJ_1572. Alternatively: Polyphosphate + alpha-D-Glucose <=> Polyphosphate + alpha-D-Glucose 6-phosphate (R02189, EC 2.7.1.63). Catalysed by polyphosphate glucokinase: BLLJ_1402.
2) alpha-D-Glucose 6-phosphate => D-Glucose 1-phosphate. D-Glucose 1-phosphate <=> alpha-D-Glucose 6-phosphate (R00959, EC 5.4.2.2). Catalysed by phosphoglucomutase: BLLJ_1633.
3) D-Glucose 1-phosphate => UDP-glucose. UTP + D-Glucose 1-phosphate <=> Diphosphate + UDP-glucose (R00289, EC 2.7.7.9). Catalysed by UTP--glucose-1-phosphate uridylyltransferase: BLLJ_1074.

## dTDP-L-Rha biosynthesis, Glc-1P => dTDP-L-Rha (module M00793, complete in this genome)
1) D-Glucose 1-phosphate => dTDP-glucose. dTTP + D-Glucose 1-phosphate <=> Diphosphate + dTDP-glucose (R02328, EC 2.7.7.24). Catalysed by glucose-1-phosphate thymidylyltransferase: BLLJ_1801.
2) dTDP-glucose => dTDP-4-oxo-6-deoxy-D-glucose. dTDP-glucose <=> dTDP-4-oxo-6-deoxy-D-glucose + H2O (R06513, EC 4.2.1.46). Catalysed by dTDP-glucose 4,6-dehydratase: BLLJ_1804.
3) dTDP-4-oxo-6-deoxy-D-glucose <=> dTDP-4-dehydro-beta-L-rhamnose (R06514, EC 5.1.3.13). Catalysed by dTDP-4-dehydrorhamnose 3,5-epimerase/reductase: BLLJ_1802.
4) dTDP-4-dehydro-beta-L-rhamnose => dTDP-L-rhamnose. dTDP-L-rhamnose + NADP+ <=> dTDP-4-dehydro-beta-L-rhamnose + NADPH + H+ (R02777, EC 1.1.1.133). Catalysed by dTDP-4-dehydrorhamnose 3,5-epimerase/reductase: BLLJ_1802.

## UDP-Gal biosynthesis, Gal => UDP-Gal (module M00554, complete in this genome)
1) alpha-D-Galactose => alpha-D-Galactose 1-phosphate. ATP + alpha-D-Galactose <=> ADP + alpha-D-Galactose 1-phosphate (R01092, EC 2.7.1.6). Catalysed by galactokinase: BLLJ_0399.
2) alpha-D-Galactose 1-phosphate => UDP-alpha-D-galactose. UDP-glucose + alpha-D-Galactose 1-phosphate <=> D-Glucose 1-phosphate + UDP-alpha-D-galactose (R00955, EC 2.7.7.12). Catalysed by UDPglucose--hexose-1-phosphate uridylyltransferase: BLLJ_0398, BLLJ_1621.

## UDP-Galf biosynthesis, UDP-Glc => UDP-Galf (module M01004, complete in this genome)
1) UDP-glucose <=> UDP-alpha-D-galactose (R00291, EC 5.1.3.2). Catalysed by UDP-glucose 4-epimerase: BLLJ_1592, BLLJ_1620.
2) UDP-alpha-D-galactose <=> UDP-alpha-D-galactofuranose (R00505, EC 5.4.99.9). Catalysed by UDP-galactopyranose mutase: BLLJ_1785.

## Further reactions
- D-Glucose 1-phosphate => ADP-glucose. ATP + D-Glucose 1-phosphate <=> Diphosphate + ADP-glucose (R00948, EC 2.7.7.27). Catalysed by glucose-1-phosphate adenylyltransferase: BLLJ_0755.
- alpha-D-Glucose 6-phosphate <=> D-Fructose 6-phosphate (R13199, EC 5.3.1.9). Catalysed by glucose-6-phosphate isomerase: BLLJ_0335.
- UDP-L-arabinose <=> UDP-L-arabinofuranose (R09009, EC 5.4.99.9). Catalysed by UDP-galactopyranose mutase: BLLJ_1785.
- D-Fructose => D-Fructose 6-phosphate. ATP + D-Fructose <=> ADP + D-Fructose 6-phosphate (R00760, EC 2.7.1.4). Catalysed by fructokinase: BLLJ_1264.

## Modules complete in this genome
- UDP-Glc biosynthesis, Glc => UDP-Glc (M00549)
- UDP-Gal biosynthesis, Gal => UDP-Gal (M00554)
- dTDP-L-Rha biosynthesis, Glc-1P => dTDP-L-Rha (M00793)
- UDP-GlcNAc biosynthesis, prokaryotes, Fru-6P => UDP-GlcNAc (M00909)
- UDP-MurNAc biosynthesis, Fru-6P => UDP-MurNAc (M00995)
- UDP-Galf biosynthesis, UDP-Glc => UDP-Galf (M01004)
